C_beijerinckii_13821 (DriesClose/Validation-PaRMMoSaHN): 4-hydroxybenzoate biosynthesis III (plants)
Organism: an organism or community that the file does not name
39 reactions and 6 genes.

- CoA + 3-Oxoadipyl-CoA -> Acetyl-CoA + Succinyl-CoA in the cytosol. Succinyl-CoA:acetyl-CoA C-acyltransferase (EC 2.3.1.9, 2.3.1.16), encoded by EGBHEG_13825 or EGBHEG_24725.
- Acetyl-CoA + Propionyl-CoA <-> CoA + 2-Methylacetoacetyl-CoA in the cytosol. acetyl-CoA:propanoyl-CoA 2-C-acetyltransferase (EC 2.3.1.9, 2.3.1.16), encoded by EGBHEG_13825 or EGBHEG_24725.
- Acetyl-CoA + Butyryl-CoA <-> CoA + 3-Oxohexanoyl-CoA in the cytosol. butanoyl-CoA:acetyl-CoA C-butanoyltransferase (EC 2.3.1.9, 2.3.1.16), encoded by EGBHEG_13825 or EGBHEG_24725.
- NAD + (S)-Hydroxyhexanoyl-CoA <-> H+ + NADH + 3-Oxohexanoyl-CoA in the cytosol. (S)-Hydroxyhexanoyl-CoA:NAD+ oxidoreductase (EC 1.1.1.35), encoded by EGBHEG_18890 or EGBHEG_23535.
- Acetyl-CoA + Octanoyl-CoA <-> CoA + 3-Oxodecanoyl-CoA in the cytosol. Octanoyl-CoA:acetyl-CoA C-acyltransferase (EC 2.3.1.9, 2.3.1.16), encoded by EGBHEG_13825 or EGBHEG_24725.
- NAD + (S)-Hydroxydecanoyl-CoA <-> H+ + NADH + 3-Oxodecanoyl-CoA in the cytosol. (S)-Hydroxydecanoyl-CoA:NAD+ oxidoreductase (EC 1.1.1.35), encoded by EGBHEG_18890 or EGBHEG_23535.
- Acetyl-CoA + Myristoyl-CoA <-> CoA + 3-Oxopalmitoyl-CoA in the cytosol. myristoyl-CoA:acetylCoA C-myristoyltransferase (EC 2.3.1.9, 2.3.1.16), encoded by EGBHEG_13825 or EGBHEG_24725.
- NAD + (S)-3-Hydroxyhexadecanoyl-CoA <-> H+ + NADH + 3-Oxopalmitoyl-CoA in the cytosol. (S)-3-Hydroxyhexadecanoyl-CoA:NAD+ oxidoreductase (EC 1.1.1.35), encoded by EGBHEG_18890 or EGBHEG_23535.
- Acetyl-CoA + Decanoyl-CoA <-> CoA + 3-Oxododecanoyl-CoA in the cytosol. Decanoyl-CoA:acetyl-CoA C-acyltransferase (EC 2.3.1.9, 2.3.1.16), encoded by EGBHEG_13825 or EGBHEG_24725.
- NAD + (S)-3-Hydroxydodecanoyl-CoA <-> H+ + NADH + 3-Oxododecanoyl-CoA in the cytosol. (S)-3-Hydroxydodecanoyl-CoA:NAD+ oxidoreductase (EC 1.1.1.35), encoded by EGBHEG_18890 or EGBHEG_23535.
- Acetyl-CoA + Hexanoyl-CoA <-> CoA + 3-Oxooctanoyl-CoA in the cytosol. Hexanoyl-CoA:acetyl-CoA C-acyltransferase (EC 2.3.1.9, 2.3.1.16), encoded by EGBHEG_13825 or EGBHEG_24725.
- NAD + (S)-Hydroxyoctanoyl-CoA <-> H+ + NADH + 3-Oxooctanoyl-CoA in the cytosol. (S)-Hydroxyoctanoyl-CoA:NAD+ oxidoreductase (EC 1.1.1.35), encoded by EGBHEG_18890 or EGBHEG_23535.
- CoA + Benzoyl acetyl-CoA <-> H+ + Acetyl-CoA + Benzoyl-CoA in the cytosol. rxn03796 (EC 2.3.1.9, 2.3.1.16), encoded by EGBHEG_13825 or EGBHEG_24725.
- Acetyl-CoA + Acyl-CoA <-> CoA + 3-Oxoacyl-CoA in the cytosol. Acyl-CoA:acetyl-CoA C-acyltransferase (EC 2.3.1.9, 2.3.1.16), encoded by EGBHEG_13825 or EGBHEG_24725.
- NAD + (S)-3-Hydroxyacyl-CoA <-> H+ + NADH + 3-Oxoacyl-CoA in the cytosol. (3S)-3-Hydroxyacyl-CoA:NAD+ oxidoreductase (EC 1.1.1.35), encoded by EGBHEG_18890 or EGBHEG_23535.
- Acetyl-CoA + Lauroyl-CoA <-> CoA + 3-Oxotetradecanoyl-CoA in the cytosol. Lauroyl-CoA:acetyl-CoA C-acyltransferase (EC 2.3.1.9, 2.3.1.16), encoded by EGBHEG_13825 or EGBHEG_24725.
- H+ + NADH + 3-Oxotetradecanoyl-CoA -> NAD + (S)-3-Hydroxytetradecanoyl-CoA in the cytosol. (S)-3-Hydroxytetradecanoyl-CoA:NAD+ oxidoreductase (EC 1.1.1.35), encoded by EGBHEG_18890 or EGBHEG_23535.
- Acetyl-CoA + OPC6-CoA <-> CoA + 3-Oxo-OPC8-CoA in the cytosol. rxn07681 (EC 2.3.1.9, 2.3.1.16), encoded by EGBHEG_13825 or EGBHEG_24725.
- NAD + 3-Hydroxy-OPC8-CoA <-> H+ + NADH + 3-Oxo-OPC8-CoA in the cytosol. rxn07680 (EC 1.1.1.35), encoded by EGBHEG_18890 or EGBHEG_23535.
- Acetyl-CoA + OPC4-CoA <-> CoA + 3-Oxo-OPC6-CoA in the cytosol. rxn07685 (EC 2.3.1.9, 2.3.1.16), encoded by EGBHEG_13825 or EGBHEG_24725.
- NAD + 3-Hydroxy-OPC6-CoA <-> H+ + NADH + 3-Oxo-OPC6-CoA in the cytosol. rxn07684 (EC 1.1.1.35), encoded by EGBHEG_18890 or EGBHEG_23535.
- Acetyl-CoA + (+)-7-Isojasmonic acid CoA <-> CoA + 3-Oxo-OPC4-CoA in the cytosol. rxn07689 (EC 2.3.1.9, 2.3.1.16), encoded by EGBHEG_13825 or EGBHEG_24725.
- NAD + 3-Hydroxy-OPC4-CoA <-> H+ + NADH + 3-Oxo-OPC4-CoA in the cytosol. rxn07688 (EC 1.1.1.35), encoded by EGBHEG_18890 or EGBHEG_23535.
- Acetyl-CoA + (4Z,7Z,10Z,13Z,16Z,19Z)-Docosahexaenoyl-CoA <-> CoA + (6Z,9Z,12Z,15Z,18Z,21Z)-3-Oxotetracosahexa-6,9,12,15,18,21-enoyl-CoA in the cytosol. rxn07727 (EC 2.3.1.9, 2.3.1.16), encoded by EGBHEG_13825 or EGBHEG_24725.
- Acetyl-CoA + (4Z,7Z,10Z,13Z,16Z)-Docosapentaenoyl-CoA <-> CoA + (6Z,9Z,12Z,15Z,18Z)-3-Oxotetracosapenta-6,9,12,15,18-enoyl-CoA in the cytosol. rxn07743 (EC 2.3.1.9, 2.3.1.16), encoded by EGBHEG_13825 or EGBHEG_24725.
- CoA + 7-Methyl-3-oxo-6-octenoyl-CoA <-> Acetyl-CoA + 5-Methylhex-4-enoyl-CoA in the cytosol. 7-methyl-3-oxo-6-octenoyl-CoA:acetyl-CoA C-acyltransferase (EC 2.3.1.9, 2.3.1.16), encoded by EGBHEG_13825 or EGBHEG_24725.
- CoA + 5-Methyl-3-oxo-4-hexenoyl-CoA <-> H+ + Acetyl-CoA + Dimethylacryloyl-CoA in the cytosol. 3-methylcrotonyl-CoA:acetyl-CoA C-acyltransferase (EC 2.3.1.9, 2.3.1.16), encoded by EGBHEG_13825 or EGBHEG_24725.
- NAD + (S)-3-Hydroxybutyryl-CoA <-> H+ + NADH + Acetoacetyl-CoA in the cytosol. (S)-3-Hydroxybutanoyl-CoA:NAD+ oxidoreductase (EC 1.1.1.35), encoded by EGBHEG_23535.
- ATP + CoA + Ferulate -> PPi + H+ + AMP + Feruloyl-CoA in the cytosol. Ferulate:CoA ligase (AMP-forming) (EC 6.2.1.34), encoded by EGBHEG_01720.
- NAD + 3alpha,7alpha,24-Trihydroxy-5beta-cholestanoyl-CoA <-> H+ + NADH + 3alpha,7alpha-Dihydroxy-5beta-24-oxocholestanoyl-CoA in the cytosol. 3alpha,7alpha,24-trihydroxy-5beta-cholestanoyl-CoA:NAD+ oxidoreductase (EC 1.1.1.35), encoded by EGBHEG_23535.
- CoA + 3alpha,7alpha-Dihydroxy-5beta-24-oxocholestanoyl-CoA -> Propionyl-CoA + Chenodeoxyglycocholoyl-CoA in the cytosol. acetyl-CoA C-acyltransferase, putative / 3-ketoacyl-CoA thiolase, putative (EC 2.3.1.9, 2.3.1.16), encoded by EGBHEG_13825 or EGBHEG_24725.
- NAD + 3alpha,7alpha,12alpha,24-Tetrahydroxy-5beta-cholestanoyl-CoA <-> H+ + NADH + 3alpha,7alpha,12alpha-Trihydroxy-5beta-24-oxocholestanoyl-CoA in the cytosol. 3alpha,7alpha,12alpha,24-tetrahydroxy-5beta-cholestanoyl-CoA:NAD+ oxidoreductase (EC 1.1.1.35), encoded by EGBHEG_23535.
- NAD + (24R,25R)-3alpha,7alpha,12alpha,24-Tetrahydroxy-5beta-cholestan-26- oyl-CoA <-> H+ + NADH + 3alpha,7alpha,12alpha-Trihydroxy-5beta-24-oxocholestanoyl-CoA in the cytosol. 3alpha,7alpha,12alpha,24-tetrahydroxy-5beta-cholestanoyl-CoA:NAD+ oxidoreductase (EC 1.1.1.35), encoded by EGBHEG_23535.
- NAD + (Hydroxymethylphenyl)succinyl-CoA <-> H+ + NADH + Benzoylsuccinyl-CoA in the cytosol. (3S)-3-Hydroxyacyl-CoA:NAD+ oxidoreductase (EC 1.1.1.35), encoded by EGBHEG_23535.
- H+ + NADH + 3-Oxoadipyl-CoA -> NAD + (3S)-3-Hydroxyadipyl-CoA in the cytosol. (S)-3-hydroxyacyl-CoA:NAD+ oxidoreductase (EC 1.1.1.35), encoded by EGBHEG_23535.
- NAD + 3-Hydroxy-5-methylhex-4-enoyl-CoA <-> H+ + NADH + 5-Methyl-3-oxo-4-hexenoyl-CoA in the cytosol. 3-hydroxy-5-methylhex-4-enoyl-CoA:NAD+ oxidoreductase (EC 1.1.1.35), encoded by EGBHEG_23535.
- NAD + (S)-3-Hydroxyoctadecanoyl-CoA -> H+ + NADH + 3-Oxostearoyl-CoA in the cytosol. 3-hydroxyacyl-CoA dehydrogenase (3-oxooctadecanoyl-CoA) (EC 1.1.1.35), encoded by EGBHEG_23535.
- CoA + 3-Oxostearoyl-CoA -> H+ + Acetyl-CoA + Palmitoyl-CoA in the cytosol. 3-ketoacyl-CoA thiolase (EC 2.3.1.9, 2.3.1.16), encoded by EGBHEG_13825 or EGBHEG_24725.
- NAD + (2R)-3-hydroxy-2-methylpropanoate <-> H+ + NADH + (2S)-2-methyl-3-oxopropanoate in the cytosol. 3-Hydroxy-2-methylpropanoate:NAD+ oxidoreductase (EC 1.1.1.35), encoded by EGBHEG_20250 or EGBHEG_23535.

Genes: EGBHEG_13825, EGBHEG_24725, EGBHEG_23535, EGBHEG_01720, EGBHEG_18890, EGBHEG_20250